Reactions with no subsystem in Xanthomonas sacchari (part 2 of 2)
Subsystem of KBase model GCF_000815185.1, a genome-scale metabolic model of Xanthomonas sacchari. It holds 211 reactions and 187 genes.

100. 4-methyl-trans-hex-2-enoyl-ACP:NAD+ oxidoreductase (A-specific) (rxn05433_c0), EC 1.3.1.0
   NADH + H+ + 4-methyl-trans-hex-2-enoyl-ACP => NAD + 4-methyl-hexanoyl-ACP  (cytosol)

101. 4-methyl-hexanoyl-ACP:malonyl-[acyl-carrier-protein] C-acyltransferase (decarboxylating) (rxn05363_c0), EC 2.3.1.0
   Malonyl-acyl-carrierprotein- + 4-methyl-hexanoyl-ACP => CO2 + ACP + 6-methyl-3-oxo-octanoyl-ACP  (cytosol)
   Genes: SB85_RS20125 and SB85_RS07510 and SB85_RS01795

102. 6-methyl-3-oxo-octanoyl-ACP:NADP+ oxidoreductase (rxn05364_c0), EC 1.1.1.0
   NADPH + H+ + 6-methyl-3-oxo-octanoyl-ACP <=> NADP + 6-methyl-3-hydroxy-octanoyl-ACP  (cytosol)
   Genes: SB85_RS07520 and SB85_RS03135 and SB85_RS13395

103. 6-methyl-3-hydroxy-octanoyl-ACP hydro-lyase (rxn05365_c0), EC 4.2.1.0
   6-methyl-3-hydroxy-octanoyl-ACP => H2O + 6-methyl-trans-oct-2-enoyl-ACP  (cytosol)

104. 6-methyl-trans-oct-2-enoyl-ACP:NAD+ oxidoreductase (A-specific) (rxn05434_c0), EC 1.3.1.0
   NADH + H+ + 6-methyl-trans-oct-2-enoyl-ACP => NAD + 6-methyl-octanoyl-ACP  (cytosol)

105. 6-methyl-octanoyl-ACP:malonyl-[acyl-carrier-protein] C-acyltransferase (decarboxylating) (rxn05367_c0), EC 2.3.1.0
   Malonyl-acyl-carrierprotein- + 6-methyl-octanoyl-ACP => CO2 + ACP + 8-methyl-3-oxo-decanoyl-ACP  (cytosol)
   Genes: SB85_RS20125 and SB85_RS07510 and SB85_RS01795

106. 8-methyl-3-oxo-decanoyl-ACP:NADP+ oxidoreductase (rxn05368_c0), EC 1.1.1.0
   NADPH + H+ + 8-methyl-3-oxo-decanoyl-ACP <=> NADP + 8-methyl-3-hydroxy-decanoyl-ACP  (cytosol)
   Genes: SB85_RS07520 and SB85_RS03135 and SB85_RS13395

107. 8-methyl-3-hydroxy-decanoyl-ACP hydro-lyase (rxn05369_c0), EC 4.2.1.0
   8-methyl-3-hydroxy-decanoyl-ACP => H2O + 8-methyl-trans-dec-2-enoyl-ACP  (cytosol)

108. 8-methyl-trans-dec-2-enoyl-ACP:NAD+ oxidoreductase (A-specific) (rxn05435_c0), EC 1.3.1.0
   NADH + H+ + 8-methyl-trans-dec-2-enoyl-ACP => NAD + 8-methyl-decanoyl-ACP  (cytosol)

109. 8-methyl-decanoyl-ACP:malonyl-[acyl-carrier-protein] C-acyltransferase (decarboxylating) (rxn05371_c0), EC 2.3.1.0
   Malonyl-acyl-carrierprotein- + 8-methyl-decanoyl-ACP => CO2 + ACP + 10-methyl-3-oxo-dodecanoyl-ACP  (cytosol)
   Genes: SB85_RS20125 and SB85_RS07510 and SB85_RS01795

110. 10-methyl-3-oxo-dodecanoyl-ACP:NADP+ oxidoreductase (rxn05372_c0), EC 1.1.1.0
   NADPH + H+ + 10-methyl-3-oxo-dodecanoyl-ACP <=> NADP + 10-methyl-3-hydroxy-dodecanoyl-ACP  (cytosol)
   Genes: SB85_RS07520 and SB85_RS03135 and SB85_RS13395

111. 10-methyl-3-hydroxy-dodecanoyl-ACP hydro-lyase (rxn05373_c0), EC 4.2.1.0
   10-methyl-3-hydroxy-dodecanoyl-ACP => H2O + 10-methyl-trans-dodec-2-enoyl-ACP  (cytosol)

112. 10-methyl-trans-dodec-2-enoyl-ACP:NAD+ oxidoreductase (A-specific) (rxn05436_c0), EC 1.3.1.0
   NADH + H+ + 10-methyl-trans-dodec-2-enoyl-ACP => NAD + 10-methyl-dodecanoyl-ACP  (cytosol)

113. 10-methyl-dodecanoyl-ACP:malonyl-[acyl-carrier-protein] C-acyltransferase (decarboxylating) (rxn05375_c0), EC 2.3.1.0
   Malonyl-acyl-carrierprotein- + 10-methyl-dodecanoyl-ACP => CO2 + ACP + 12-methyl-3-oxo-tetra-decanoyl-ACP  (cytosol)
   Genes: SB85_RS20125 and SB85_RS07510 and SB85_RS01795

114. 12-methyl-3-oxo-tetra-decanoyl-ACP:NADP+ oxidoreductase (rxn05376_c0), EC 1.1.1.0
   NADPH + H+ + 12-methyl-3-oxo-tetra-decanoyl-ACP <=> NADP + 12-methyl-3-hydroxy-tetra-decanoyl-ACP  (cytosol)
   Genes: SB85_RS07520 and SB85_RS03135 and SB85_RS13395

115. 12-methyl-3-hydroxy-tetra-decanoyl-ACP hydro-lyase (rxn05377_c0), EC 4.2.1.0
   12-methyl-3-hydroxy-tetra-decanoyl-ACP => H2O + 12-methyl-trans-tetra-dec-2-enoyl-ACP  (cytosol)

116. 12-methyl-trans-tetra-dec-2-enoyl-ACP:NAD+ oxidoreductase (A-specific) (rxn05437_c0), EC 1.3.1.0
   NADH + H+ + 12-methyl-trans-tetra-dec-2-enoyl-ACP => NAD + 12-methyl-tetra-decanoyl-ACP  (cytosol)

117. 12-methyl-tetra-decanoyl-ACP:malonyl-[acyl-carrier-protein] C-acyltransferase (decarboxylating) (rxn05379_c0), EC 2.3.1.0
   Malonyl-acyl-carrierprotein- + 12-methyl-tetra-decanoyl-ACP => CO2 + ACP + 14-methyl-3-oxo-hexa-decanoyl-ACP  (cytosol)
   Genes: SB85_RS20125 and SB85_RS07510 and SB85_RS01795

118. 14-methyl-3-oxo-hexa-decanoyl-ACP:NADP+ oxidoreductase (rxn05380_c0), EC 1.1.1.0
   NADPH + H+ + 14-methyl-3-oxo-hexa-decanoyl-ACP <=> NADP + 14-methyl-3-hydroxy-hexa-decanoyl-ACP  (cytosol)
   Genes: SB85_RS07520 and SB85_RS03135 and SB85_RS13395

119. 14-methyl-3-hydroxy-hexa-decanoyl-ACP hydro-lyase (rxn05381_c0), EC 4.2.1.0
   14-methyl-3-hydroxy-hexa-decanoyl-ACP => H2O + 14-methyl-trans-hexa-dec-2-enoyl-ACP  (cytosol)

120. 14-methyl-trans-hexa-dec-2-enoyl-ACP:NADP+ oxidoreductase (A-specific) (rxn05382_c0), EC 1.3.1.0
   NADPH + H+ + 14-methyl-trans-hexa-dec-2-enoyl-ACP => NADP + 14-methyl-hexa-decanoyl-ACP  (cytosol)

121. isohexadecanoyl-lipoteichoic acid synthesis (n=24), linked, unsubstituted (rxn10297_c0), EC 2.7.8.12
   24 CDPglycerol + Diglucosyl-1,2 diisohexadecanoylglycerol <=> 24 CMP + 24 H+ + Isohexadecanoyllipoteichoic acid (n=24), linked, unsubstituted  (cytosol)
   Genes: SB85_RS15970

122. citrate hydroxymutase (rxn00973_c0), EC 4.2.1.3
   Citrate <=> Isocitrate  (cytosol)
   Genes: SB85_RS01505 and SB85_RS01490

123. DNA replication (rxn13783_c0)
   => DNA replication  (cytosol)
   Genes: SB85_RS12570 and SB85_RS03230 and SB85_RS03245 and SB85_RS12210 and SB85_RS15905 and SB85_RS19935 and SB85_RS12550 and SB85_RS19125 and SB85_RS18310 and SB85_RS07600 and SB85_RS15860 and SB85_RS03205 and SB85_RS12555 and SB85_RS06100 and SB85_RS04975 and SB85_RS15075 and SB85_RS07490

124. rxn12008 (rxn12008_c0), EC 2.5.1.-
   Isopentenyldiphosphate + all-trans-Heptaprenyl diphosphate => PPi + H+ + Farnesylfarnesylgeraniol  (cytosol)
   Genes: SB85_RS19130

125. aminopeptidase (rxn12637_c0), EC 3.4.13.18
   H2O + gly-asp-L <=> Glycine + L-Aspartate  (cytosol)
   Genes: SB85_RS05090 or SB85_RS09440 or SB85_RS18005 or SB85_RS13815 or SB85_RS15315 or SB85_RS13815

126. Gly-Phe aminopeptidase (rxn12846_c0), EC 3.4.11.2
   H2O + Gly-Phe <=> Glycine + L-Phenylalanine  (cytosol)
   Genes: SB85_RS05090 or SB85_RS09440 or SB85_RS18005 or SB85_RS13815 or SB85_RS15315 or SB85_RS13815

127. aminopeptidase (rxn12641_c0), EC 3.4.13.18
   H2O + L-alanylglycine <=> Glycine + L-Alanine  (cytosol)
   Genes: SB85_RS05090 or SB85_RS09440 or SB85_RS18005 or SB85_RS13815 or SB85_RS15315 or SB85_RS13815

128. Gly-Try aminopeptidase (rxn12847_c0), EC 3.4.11.2
   H2O + Gly-Tyr <=> Glycine + L-Tyrosine  (cytosol)
   Genes: SB85_RS05090 or SB85_RS09440 or SB85_RS18005 or SB85_RS13815 or SB85_RS15315 or SB85_RS13815

129. aminopeptidase (rxn12646_c0), EC 3.4.13.18
   H2O + Gly-Gln <=> Glycine + L-Glutamine  (cytosol)
   Genes: SB85_RS05090 or SB85_RS09440 or SB85_RS18005 or SB85_RS13815 or SB85_RS15315 or SB85_RS13815

130. Gly-Cys aminopeptidase (rxn12844_c0), EC 3.4.11.2
   H2O + Gly-Cys <=> Glycine + L-Cysteine  (cytosol)
   Genes: SB85_RS05090 or SB85_RS09440 or SB85_RS18005 or SB85_RS13815 or SB85_RS15315 or SB85_RS13815

131. methionyl aminopeptidase (rxn12634_c0)
   H2O + gly-glu-L <=> L-Glutamate + Glycine  (cytosol)
   Genes: SB85_RS05090 or SB85_RS09440 or SB85_RS18005 or SB85_RS13815 or SB85_RS15315 or SB85_RS13815

132. 10-Formyltetrahydrofolate:L-glutamate ligase (ADP-forming) (rxn01210_c0), EC 6.3.2.12, 6.3.2.17
   ATP + L-Glutamate + 10-Formyltetrahydrofolate => ADP + Phosphate + H+ + 10-Formyl-THF-L-glutamate  (cytosol)
   Genes: SB85_RS07865

133. methionyl aminopeptidase (rxn12640_c0)
   H2O + ala-L-glu-L <=> L-Glutamate + L-Alanine  (cytosol)
   Genes: SB85_RS05090 or SB85_RS09440 or SB85_RS18005 or SB85_RS13815 or SB85_RS15315 or SB85_RS13815

134. 4-Hydroxy-L-glutamate:2-oxoglutarate aminotransferase (rxn02339_c0), EC 2.6.1.23
   2-Oxoglutarate + 4-Hydroxy-L-glutamate <=> L-Glutamate + 4-Hydroxy-2-oxoglutarate  (cytosol)
   Genes: SB85_RS12420

135. gamma-glutamyltranspeptidase family protein (rxn02792_c0), EC 2.3.2.2
   L-Glutamate + H+ + L-3-Cyanoalanine => H2O + CO2 + gamma-Glutamyl-3-aminopropiononitrile  (cytosol)
   Genes: SB85_RS17280 and SB85_RS05355

136. methionyl aminopeptidase (rxn12644_c0)
   H2O + ala-L-Thr-L <=> L-Alanine + L-Threonine  (cytosol)
   Genes: SB85_RS05090 or SB85_RS09440 or SB85_RS18005 or SB85_RS13815 or SB85_RS15315 or SB85_RS13815

137. aminopeptidase (rxn12639_c0), EC 3.4.13.18
   H2O + Ala-Gln <=> L-Alanine + L-Glutamine  (cytosol)
   Genes: SB85_RS05090 or SB85_RS09440 or SB85_RS18005 or SB85_RS13815 or SB85_RS15315 or SB85_RS13815

138. aminopeptidase (rxn12633_c0), EC 3.4.13.18
   H2O + ala-L-asp-L <=> L-Alanine + L-Aspartate  (cytosol)
   Genes: SB85_RS05090 or SB85_RS09440 or SB85_RS18005 or SB85_RS13815 or SB85_RS15315 or SB85_RS13815

139. aminopeptidase (rxn12642_c0), EC 3.4.13.18
   H2O + Ala-His <=> L-Alanine + L-Histidine  (cytosol)
   Genes: SB85_RS05090 or SB85_RS09440 or SB85_RS18005 or SB85_RS13815 or SB85_RS15315 or SB85_RS13815

140. methionyl aminopeptidase (rxn12636_c0)
   H2O + H+ + met-L-ala-L <=> L-Alanine + L-Methionine  (cytosol)
   Genes: SB85_RS05090 or SB85_RS09440 or SB85_RS18005 or SB85_RS13815 or SB85_RS15315 or SB85_RS13815

141. aminopeptidase (rxn12635_c0), EC 3.4.13.18
   H2O + Gly-Met <=> Glycine + L-Methionine  (cytosol)
   Genes: SB85_RS05090 or SB85_RS09440 or SB85_RS18005 or SB85_RS13815 or SB85_RS15315 or SB85_RS13815

142. Gly-Leu aminopeptidase (rxn12845_c0), EC 3.4.11.2
   H2O + Gly-Leu <=> Glycine + L-Leucine  (cytosol)
   Genes: SB85_RS05090 or SB85_RS09440 or SB85_RS18005 or SB85_RS13815 or SB85_RS15315 or SB85_RS13815

143. methionyl aminopeptidase (rxn12645_c0)
   H2O + gly-asn-L <=> Glycine + L-Asparagine  (cytosol)
   Genes: SB85_RS05090 or SB85_RS09440 or SB85_RS18005 or SB85_RS13815 or SB85_RS15315 or SB85_RS13815

144. Methyltransferase (rxn11944_c0), EC 2.1.1.-
   S-Adenosyl-L-methionine + Tetrahydropteroyltri-L-glutamate => S-Adenosyl-homocysteine + H+ + 5-Methyltetrahydropteroyltri-L-glutamate  (cytosol)
   Genes: SB85_RS11425

145. 4-methyl-pentanoyl-ACP:malonyl-[acyl-carrier-protein] C-acyltransferase (decarboxylating) (rxn05413_c0), EC 2.3.1.0
   Malonyl-acyl-carrierprotein- + 4-methyl-pentanoyl-ACP => CO2 + ACP + 6-methyl-3-oxo-heptanoyl-ACP  (cytosol)
   Genes: SB85_RS20125 and SB85_RS07510 and SB85_RS01795

146. 6-methyl-3-oxo-heptanoyl-ACP:NADP+ oxidoreductase (rxn05414_c0), EC 1.1.1.0
   NADPH + H+ + 6-methyl-3-oxo-heptanoyl-ACP <=> NADP + 6-methyl-3-hydroxy-heptanoyl-ACP  (cytosol)
   Genes: SB85_RS07520 and SB85_RS03135 and SB85_RS13395

147. NAD kinase (dTTP) (rxn10060_c0), EC 2.7.1.23
   NAD + TTP <=> NADP + H+ + dTDP  (cytosol)
   Genes: SB85_RS03350

148. methionyl aminopeptidase (rxn12638_c0)
   H2O + gly-pro-L => Glycine + L-Proline  (cytosol)
   Genes: SB85_RS05090 or SB85_RS09440 or SB85_RS18005 or SB85_RS13815 or SB85_RS15315 or SB85_RS13815

149. (S)-2-methylbutanoyl-CoA:oxygen 2,3-oxidoreductase (rxn02268_c0), EC 1.3.99.2
   O2 + 2 2-Methylbutyryl-CoA => 2 H2O + 2 Tiglyl-CoA  (cytosol)
   Genes: SB85_RS00815 and SB85_RS03380

150. FACOAL150(anteiso) (rxn05248_c0), EC 6.2.1.3
   ATP + CoA + fa4 => PPi + AMP + fa4coa  (cytosol)
   Genes: SB85_RS01485 and SB85_RS14430 and SB85_RS14395 and SB85_RS17200

151. 6-methyl-heptanoyl-ACP:malonyl-[acyl-carrier-protein] C-acyltransferase (decarboxylating) (rxn05417_c0), EC 2.3.1.0
   Malonyl-acyl-carrierprotein- + 6-methyl-heptanoyl-ACP => CO2 + ACP + 8-methyl-3-oxo-nonanoyl-ACP  (cytosol)
   Genes: SB85_RS20125 and SB85_RS07510 and SB85_RS01795

152. 8-methyl-3-oxo-nonanoyl-ACP:NADP+ oxidoreductase (rxn05418_c0), EC 1.1.1.0
   NADPH + H+ + 8-methyl-3-oxo-nonanoyl-ACP <=> NADP + 8-methyl-3-hydroxy-nonanoyl-ACP  (cytosol)
   Genes: SB85_RS07520 and SB85_RS03135 and SB85_RS13395

153. NCAIR synthetase and NCAIR mutase (rxn05229_c0)
   ATP + H2CO3 + AIR => ADP + Phosphate + H+ + 5'-Phosphoribosyl-4-carboxy-5-aminoimidazole  (cytosol)
   Genes: SB85_RS04485 and SB85_RS04480

154. 4-amino-5-hydroxymethyl-2-methylpyrimidine synthetase (rxn09997_c0)
   H2O + AIR <=> 0.5 O2 + Phosphate + H+ + Glycolaldehyde + Toxopyrimidine  (cytosol)
   Genes: SB85_RS17295

155. isoheptadecanoyl-lipoteichoic acid synthesis (n=24), linked, unsubstituted (rxn10292_c0), EC 2.7.8.12
   24 CDPglycerol + Diglucosyl-1,2 diisoheptadecanoylglycerol <=> 24 CMP + 24 H+ + Isoheptadecanoyllipoteichoic acid (n=24), linked, unsubstituted  (cytosol)
   Genes: SB85_RS15970

156. Acetyl-CoA:carbon-dioxide ligase (ADP-forming) (rxn06673_c0), EC 6.4.1.2
   Acetyl-CoA + Carboxybiotin-carboxyl-carrier protein => Malonyl-CoA + Holo-[carboxylase]  (cytosol)
   Genes: SB85_RS05740 and SB85_RS05210

157. stearoyl-lipoteichoic acid synthesis (n=24), linked, unsubstituted (rxn10291_c0), EC 2.7.8.12
   24 CDPglycerol + Diglucosyl-1,2 distearoylglycerol <=> 24 CMP + 24 H+ + Stearoyllipoteichoic acid (n=24), linked, unsubstituted  (cytosol)
   Genes: SB85_RS15970

158. guanylate kinase (GMP:dATP) (rxn09562_c0)
   H+ + dATP + GMP <=> GDP + dADP  (cytosol)
   Genes: SB85_RS17580

159. RNA transcription (rxn13784_c0)
   => RNA transcription  (cytosol)
   Genes: SB85_RS12540 and SB85_RS06670 and SB85_RS08090 and SB85_RS08245 and SB85_RS06550 and SB85_RS16840 and SB85_RS16005 and SB85_RS08240 and SB85_RS05605

160. alpha-N-arabinofuranosidase (rxn09988_c0), EC 3.2.1.55
   2 H2O + Arabinan => 3 L-Arabinose  (cytosol)
   Genes: SB85_RS06725

161. Ferrocytochrome-c:oxygen oxidoreductase (rxn00058_c0), EC 1.7.2.1, 1.9.3.1
   O2 + 4 H+ + 4 Cytochrome c2+ <=> 2 H2O + 4 Cytochrome c3+  (cytosol)
   Genes: SB85_RS15010 or SB85_RS15015 or SB85_RS15025

162. aldehyde dehydrogenase (aminoacetaldehyde, NAD) (rxn05735_c0)
   H2O + NAD + Aminoacetaldehyde => NADH + Glycine + 2 H+  (cytosol)
   Genes: SB85_RS04725 and SB85_RS12350 and SB85_RS04985 and SB85_RS12680

163. aminopeptidase (rxn12643_c0), EC 3.4.13.18
   H2O + Ala-Leu => L-Alanine + L-Leucine  (cytosol)
   Genes: SB85_RS05090 or SB85_RS09440 or SB85_RS18005 or SB85_RS13815 or SB85_RS15315 or SB85_RS13815

164. isotetradecanoyl-lipoteichoic acid synthesis (n=24), linked, unsubstituted (rxn10294_c0), EC 2.7.8.12
   24 CDPglycerol + Diglucosyl-1,2 diisotetradecanoylglycerol <=> 24 CMP + 24 H+ + Isotetradecanoyllipoteichoic acid (n=24), linked, unsubstituted  (cytosol)
   Genes: SB85_RS15970

165. FACOAL170(anteiso) (rxn05251_c0), EC 6.2.1.3
   ATP + CoA + fa12 => PPi + AMP + fa12coa  (cytosol)
   Genes: SB85_RS01485 and SB85_RS14395 and SB85_RS14430 and SB85_RS17200

166. 2-octaprenyl-6-methoxyphenol hydroxylase (rxn12224_c0)
   O2 + 2-Octaprenyl-6-methoxyphenol => H2O + 2-Octaprenyl-6-methoxy-1,4-benzoquinone  (cytosol)
   Genes: SB85_RS08675

167. Protein biosynthesis (rxn13782_c0)
   => Protein biosynthesis  (cytosol)
   Genes: SB85_RS17610 and SB85_RS14860 and SB85_RS06680 and SB85_RS08160 and SB85_RS08255 and SB85_RS08195 and SB85_RS06940 and SB85_RS08230 and SB85_RS11055 and SB85_RS12545 and SB85_RS03260 and SB85_RS03250 and SB85_RS08250 and SB85_RS06665 and SB85_RS12070 and SB85_RS08135 and SB85_RS06910 and SB85_RS08215 and SB85_RS06935 and SB85_RS04220 and SB85_RS08130 and SB85_RS14920 and SB85_RS11325 and SB85_RS08235 and SB85_RS07535 and SB85_RS08170 and SB85_RS08175 and SB85_RS08155 and SB85_RS08115 and SB85_RS08200 and SB85_RS08180 and SB85_RS04225 and SB85_RS06925 and SB85_RS04230 and SB85_RS03270 and SB85_RS08125 and SB85_RS08190 and SB85_RS05585 and SB85_RS02910 and SB85_RS12075 and SB85_RS08145 and SB85_RS15090 and SB85_RS18860 and SB85_RS08095 and SB85_RS08210 and SB85_RS04235 and SB85_RS08085 and SB85_RS12240 and SB85_RS08165 and SB85_RS08260 and SB85_RS05125 and SB85_RS03255 and SB85_RS01220 and SB85_RS08100 and SB85_RS06110 and SB85_RS05995 and SB85_RS08140 and SB85_RS08105 and SB85_RS04245 and SB85_RS08185 and SB85_RS08205 and SB85_RS08120 and SB85_RS01465 and SB85_RS00255 and SB85_RS12235 and SB85_RS15940 and SB85_RS11060 and SB85_RS19770 and SB85_RS06170 and SB85_RS09460 and SB85_RS08150

168. 12-methyl-tridecanoyl-ACP:malonyl-[acyl-carrier-protein] C-acyltransferase (decarboxylating) (rxn05429_c0), EC 2.3.1.0
   Malonyl-acyl-carrierprotein- + 12-methyl-tridecanoyl-ACP => CO2 + ACP + 14-methyl-3-oxo-pentadecanoyl-ACP  (cytosol)
   Genes: SB85_RS20125 and SB85_RS07510 and SB85_RS01795

169. 14-methyl-3-oxo-pentadecanoyl-ACP:NADP+ oxidoreductase (rxn05430_c0), EC 1.1.1.0
   NADPH + H+ + 14-methyl-3-oxo-pentadecanoyl-ACP <=> NADP + 14-methyl-3-hydroxy-pentadecanoyl-ACP  (cytosol)
   Genes: SB85_RS07520 and SB85_RS03135 and SB85_RS13395

170. Adenosine 3',5'-bisphosphate 3'-phosphohydrolase (rxn00137_c0), EC 3.1.3.7
   H2O + Adenosine 3-5-bisphosphate => Phosphate + AMP  (cytosol)
   Genes: SB85_RS00745

171. 2-Acetolactate methylmutase (rxn02187_c0), EC 5.4.99.3
   ALCTT <=> 2-Oxo-3-hydroxyisovalerate  (cytosol)
   Genes: SB85_RS17275

172. 3-Oxooctodecanoyl-ACP:malonyl-[acyl-carrier-protein] C-acyltransferase (decarboxylating) (rxn05460_c0), EC 2.3.1.0
   hexadecanoyl-acp + Malonyl-acyl-carrierprotein- => CO2 + ACP + 3-Oxooctodecanoyl-ACP  (cytosol)
   Genes: SB85_RS20125 and SB85_RS07510 and SB85_RS01795

173. 3-Hydroxyoctodecanoyl-ACP:NADP+ oxidoreductase (rxn05461_c0), EC 1.1.1.0
   NADPH + H+ + 3-Oxooctodecanoyl-ACP <=> NADP + 3-Hydroxyoctodecanoyl-ACP  (cytosol)
   Genes: SB85_RS07520 and SB85_RS03135 and SB85_RS13395

174. rxn04132 (rxn04132_c0)
   H2O + 5-Hydroxyisourate => CO2 + H+ + (R)-Allantoin  (cytosol)

175. anteisopentadecanoyl-lipoteichoic acid synthesis (n=24), linked, unsubstituted (rxn10296_c0), EC 2.7.8.12
   24 CDPglycerol + Diglucosyl-1,2 dianteisopentadecanoylglycerol <=> 24 CMP + 24 H+ + Anteisopentadecanoyllipoteichoic acid (n=24), linked, unsubstituted  (cytosol)
   Genes: SB85_RS15970

176. anteisoheptadecanoyl-lipoteichoic acid synthesis (n=24), linked, unsubstituted (rxn10293_c0), EC 2.7.8.12
   24 CDPglycerol + Diglucosyl-1,2 dianteisoheptadecanoylglycerol <=> 24 CMP + 24 H+ + Anteisoheptadecanoyllipoteichoic acid (n=24), linked, unsubstituted  (cytosol)
   Genes: SB85_RS15970

177. D-mannose-6-phosphate aldose-ketose-isomerase (rxn00559_c0), EC 5.3.1.8
   D-mannose-6-phosphate <=> D-fructose-6-phosphate  (cytosol)
   Genes: SB85_RS09560 and SB85_RS19635

178. ATP:D-fructose 6-phosphotransferase (rxn00547_c0), EC 2.7.1.1, 2.7.1.4
   ATP + D-Fructose <=> ADP + H+ + D-fructose-6-phosphate  (cytosol)
   Genes: SB85_RS15605

179. D-glucose-6-phosphate aldose-ketose-isomerase (rxn00558_c0), EC 5.3.1.9
   D-glucose-6-phosphate <=> D-fructose-6-phosphate  (cytosol)
   Genes: SB85_RS01085

180. FACOAL140(ISO) (rxn05247_c0), EC 6.2.1.3
   ATP + CoA + fa1 => PPi + AMP + fa1coa  (cytosol)
   Genes: SB85_RS01485 and SB85_RS14430 and SB85_RS14395 and SB85_RS17200

181. beta-glucosidase (methyl-alpha-D-glucoside) (rxn09978_c0), EC 3.2.1.21
   H2O + alpha-Methyl-D-glucoside <=> D-Glucose + Methanol  (cytosol)
   Genes: SB85_RS04945 and SB85_RS03900 and SB85_RS15120

182. D-glucose aldose-ketose-isomerase (rxn00223_c0), EC 5.3.1.5
   D-Glucose <=> D-Fructose  (cytosol)
   Genes: SB85_RS01040 and SB85_RS15190

183. beta-glucosidase (rxn09979_c0), EC 3.2.1.21
   H2O + beta-Methylglucoside <=> D-Glucose + Methanol  (cytosol)
   Genes: SB85_RS04945 and SB85_RS03900 and SB85_RS15120

184. rxn00847 (rxn00847_c0), EC 1.1.99.8
   Pyrroloquinoline-quinone + Methanol => Formaldehyde + PQQH2  (cytosol)
   Genes: SB85_RS16515

185. Glycerone phosphate phosphohydrolase (alkaline optimum) (rxn00743_c0), EC 3.1.3.1, 3.1.3.2
   H2O + Glycerone-phosphate => Phosphate + Glycerone  (cytosol)
   Genes: SB85_RS01445 and SB85_RS01090 and SB85_RS05985

186. glycerol-3-phosphate: acyl-coa acyltransferase (16:0) (rxn10202_c0), EC 2.3.1.15
   H+ + Glycerol-3-phosphate + Palmitoyl-CoA => CoA + 1-hexadecanoyl-sn-glycerol 3-phosphate  (cytosol)
   Genes: SB85_RS11920

187. palmitoyl-1-acylglycerol-3-phosphate O-acyltransferase (rxn10211_c0), EC 2.3.1.51
   Palmitoyl-CoA + 1-hexadecanoyl-sn-glycerol 3-phosphate => CoA + 1,2-dihexadecanoyl-sn-glycerol 3-phosphate  (cytosol)
   Genes: SB85_RS15395 and SB85_RS10885 and SB85_RS13560

188. 4a-hydroxytetrahydrobiopterin hydro-lyase (rxn03236_c0), EC 4.2.1.96
   4a-Hydroxytetrahydrobiopterin <=> H2O + Dihydrobiopterin  (cytosol)
   Genes: SB85_RS02970

189. FACOAL170(ISO) (rxn05252_c0), EC 6.2.1.3
   ATP + CoA + fa11 => PPi + AMP + fa11coa  (cytosol)
   Genes: SB85_RS01485 and SB85_RS14395 and SB85_RS14430 and SB85_RS17200

190. isopentadecanoyl-lipoteichoic acid synthesis (n=24), linked, unsubstituted (rxn10295_c0), EC 2.7.8.12
   24 CDPglycerol + Diglucosyl-1,2 diisopentadecanoylglycerol <=> 24 CMP + 24 H+ + Isopentadecanoyllipoteichoic acid (n=24), linked, unsubstituted  (cytosol)
   Genes: SB85_RS15970

191. FACOAL150(ISO) (rxn05249_c0), EC 6.2.1.3
   ATP + CoA + fa3 => PPi + AMP + fa3coa  (cytosol)
   Genes: SB85_RS14395 and SB85_RS01485 and SB85_RS14430 and SB85_RS17200

192. Dihydrolipoamide:NAD+ oxidoreductase (rxn01241_c0), EC 1.8.1.4
   NAD + Dihydrolipoamide <=> NADH + H+ + Lipoamide  (cytosol)
   Genes: (SB85_RS15260 and SB85_RS03530) or SB85_RS09985

193. 6-phospho-beta-D-glucosyl-(1->4)-D-glucose 6-phosphoglucohydrolase (rxn00608_c0), EC 3.2.1.86
   H2O + cellobiose 6-phoshate => D-Glucose + D-glucose-6-phosphate  (cytosol)
   Genes: SB85_RS00670

194. myristoyl-lipoteichoic acid synthesis (n=24), linked, unsubstituted (rxn10290_c0), EC 2.7.8.12
   24 CDPglycerol + Diglucosyl-1,2 dimyristoylglycerol <=> 24 CMP + 24 H+ + Myristoyllipoteichoic acid (n=24), linked, unsubstituted  (cytosol)
   Genes: SB85_RS15970

195. CDP-glycerol:poly(glycerophosphate) glycerophosphotransferase (rxn10192_c0), EC 2.7.8.12
   45 CDPglycerol + N-Acetyl-beta-D-mannosaminyl-1,4-N-acetyl-D- glucosaminyldiphosphoundecaprenol <=> 45 CMP + 45 H+ + Prenol-45n teichoic acid  (cytosol)
   Genes: SB85_RS15970

196. rxn04133 (rxn04133_c0)
   H2O + 5-Hydroxyisourate => CO2 + H+ + Allantoin  (cytosol)

197. Nomega,Nomega'-dimethyl-L-arginine dimethylamidohydrolase (rxn01819_c0), EC 3.5.3.18
   H2O + NG,NG-Dimethyl-L-arginine => Citrulline + (CH3)2NH  (cytosol)
   Genes: SB85_RS03810

198. palmitoyl-lipoteichoic acid synthesis (n=24), linked, unsubstituted (rxn10289_c0), EC 2.7.8.12
   24 CDPglycerol + Diglucosyl-1,2 dipalmitoylglycerol <=> 24 CMP + 24 H+ + Palmitoyllipoteichoic acid (n=24), linked, unsubstituted  (cytosol)
   Genes: SB85_RS15970

199. Acetamide amidohydrolase (rxn00231_c0), EC 3.5.1.4
   H2O + Acetamide => NH3 + Acetate  (cytosol)
   Genes: SB85_RS18360 and SB85_RS02925

200. 8-methyl-nonanoyl-ACP:malonyl-[acyl-carrier-protein] C-acyltransferase (decarboxylating) (rxn05421_c0), EC 2.3.1.0
   Malonyl-acyl-carrierprotein- + 8-methyl-nonanoyl-ACP => CO2 + ACP + 10-methyl-3-oxo-undecanoyl-ACP  (cytosol)
   Genes: SB85_RS20125 and SB85_RS07510 and SB85_RS01795

201. 10-methyl-3-oxo-undecanoyl-ACP:NADP+ oxidoreductase (rxn05422_c0), EC 1.1.1.0
   NADPH + H+ + 10-methyl-3-oxo-undecanoyl-ACP <=> NADP + 10-methyl-3-hydroxy-undecanoyl-ACP  (cytosol)
   Genes: SB85_RS07520 and SB85_RS03135 and SB85_RS13395

202. protein-dithiol:NADP+ oxidoreductase (rxn06526_c0), EC 1.8.1.8
   NADP + Protein dithiol <=> NADPH + H+ + Protein disulfide  (cytosol)
   Genes: SB85_RS10810

203. 2-Methylpropanoyl-CoA:oxygen 2,3-oxidoreductase (rxn01923_c0), EC 1.3.99.2
   O2 + 2 Isobutyryl-CoA => 2 H2O + 2 Methacrylyl-CoA  (cytosol)
   Genes: SB85_RS00815 and SB85_RS03380

204. 10-methyl-undecanoyl-ACP:malonyl-[acyl-carrier-protein] C-acyltransferase (decarboxylating) (rxn05425_c0), EC 2.3.1.0
   Malonyl-acyl-carrierprotein- + 10-methyl-undecanoyl-ACP => CO2 + ACP + 12-methyl-3-oxo-tridecanoyl-ACP  (cytosol)
   Genes: SB85_RS20125 and SB85_RS07510 and SB85_RS01795

205. 12-methyl-3-oxo-tridecanoyl-ACP:NADP+ oxidoreductase (rxn05426_c0), EC 1.1.1.0
   NADPH + H+ + 12-methyl-3-oxo-tridecanoyl-ACP <=> NADP + 12-methyl-3-hydroxy-tridecanoyl-ACP  (cytosol)
   Genes: SB85_RS07520 and SB85_RS03135 and SB85_RS13395

206. menaquinone biosynthesis protein-related (rxn04675_c0), EC 2.5.1.64, 4.1.1.71, 4.1.3.-
   2-Oxoglutarate + H+ + Isochorismate => CO2 + Pyruvate + SHCHC  (cytosol)

207. 2-Acetolactate pyruvate-lyase (carboxylating) (rxn02185_c0), EC 2.2.1.6
   TPP + ALCTT <=> Pyruvate + 2-Hydroxyethyl-ThPP  (cytosol)
   Genes: SB85_RS17265 and SB85_RS17270

208. (S)-2-Aceto-2-hydroxybutanoate pyruvate-lyase (carboxylating) (rxn03194_c0), EC 2.2.1.6
   2-Oxobutyrate + 2-Hydroxyethyl-ThPP <=> TPP + 2-Aceto-2-hydroxybutanoate  (cytosol)
   Genes: SB85_RS17265 and SB85_RS17270

209. 4-hydroxy-benzyl-alcohol dehydrogenase (rxn12239_c0)
   NAD + 4-Hydroxy-benzylalcohol => NADH + H+ + p-Hydroxybenzaldehyde  (cytosol)

210. peptide-methionine:thioredoxin-disulfide S-oxidoreductase (rxn07438_c0), EC 1.8.4.12
   H2O + trdox + Peptide-L-methionine <=> trdrd + Peptide-L-methionine (R)-S-oxide  (cytosol)
   Genes: SB85_RS10180

211. hydrogen peroxide reductase (thioredoxin) (rxn09296_c0), EC 1.11.1.-
   H2O2 + trdrd => 2 H2O + trdox  (cytosol)
   Genes: SB85_RS15810 and SB85_RS17815